A KEGG organism pathway
Organism: Bartonella quintana Toulouse (Prokaryotes > Bacteria > Alphaproteobacteria > Bartonella)
Derived from the reference map by orthology, which does not show that the pathway is active here.

## Reactions
Chloroacetaldehyde => Chloroacetic acid. Chloroacetaldehyde + NAD+ + H2O <=> Chloroacetic acid + NADH + H+ (R05286, EC 1.2.1.3). Catalysed by aldehyde dehydrogenase (NAD+): aldA (BQ02840).
trans-3-Chloro-2-propene-1-ol => trans-3-Chloroallyl aldehyde. trans-3-Chloro-2-propene-1-ol + NAD+ <=> trans-3-Chloroallyl aldehyde + NADH + H+ (R05233, EC 1.1.1.1). Catalysed by alcohol dehydrogenase: adh (BQ05280).
trans-3-Chloroallyl aldehyde => trans-3-Chloroacrylic acid. trans-3-Chloroallyl aldehyde + H2O <=> trans-3-Chloroacrylic acid + 2 H+ (R05237, EC 1.2.1.3). Catalysed by aldehyde dehydrogenase (NAD+): aldA.
cis-3-Chloro-2-propene-1-ol => cis-3-Chloroallyl aldehyde. cis-3-Chloro-2-propene-1-ol + NAD+ <=> cis-3-Chloroallyl aldehyde + NADH + H+ (R05234, EC 1.1.1.1). Catalysed by alcohol dehydrogenase: adh.
cis-3-Chloroallyl aldehyde => cis-3-Chloroacrylic acid. cis-3-Chloroallyl aldehyde + H2O <=> cis-3-Chloroacrylic acid + 2 H+ (R05238, EC 1.2.1.3). Catalysed by aldehyde dehydrogenase (NAD+): aldA.

This pathway is Chloroalkane and chloroalkene degradation - Bartonella quintana Toulouse.
KEGG pathway bqu00625
Class: Metabolism > Xenobiotics biodegradation and metabolism
